One subsystem of Cryptococcus_gattii_nt_10_gca_000935105.Cryp_gatt_NT-10_V1-O--161.4899768061569 (zoey-rw/soil_microbe_GEMs), a genome-scale metabolic model of Cryptococcus gattii: 307 reactions and 1 gene (part 2 of 2).
The model file names no subsystems; reactions are grouped by the subsystem or pathway that their identifiers have in BiGG, VMH, KEGG or MetaCyc, so a group may be only a fragment of its pathway.

- L-erythrulose [cytosol] <=> L-erythrulose [extracellular]. L-erythrulose export, no gene assigned.
- erythritol [cytosol] <=> erythritol [extracellular]. erythritol export, no gene assigned.
- ethanolaminium(1+) [cytosol] <=> ethanolaminium(1+) [extracellular]. ethanolaminium(1+) export, no gene assigned.
- ethylene glycol [extracellular] <=> ethylene glycol [cytosol]. ethylene glycol export, no gene assigned.
- ethanol [cytosol] <=> ethanol [extracellular]. Ethanol export, no gene assigned.
- ethanol [cytosol] <=> ethanol [mitochondrion]. ethanol transport, no gene assigned.
- octanoyl-[acp] [mitochondrion] => octanoyl-[acp] [cytosol]. octanoyl-[acp] transport, no gene assigned.
- iron(2+) [extracellular] + 2 H+ [extracellular] <=> iron(2+) [cytosol] + 2 H+ [cytosol]. iron(2+) export, no gene assigned.
- formate [extracellular] <=> formate [cytosol]. Formate export, no gene assigned.
- formate [mitochondrion] <=> formate [cytosol]. Formate transport, no gene assigned.
- D-fructose [extracellular] <=> D-fructose [cytosol]. D-Fructose export, no gene assigned.
- D-fructose [extracellular] + H+ [extracellular] <=> D-fructose [cytosol] + H+ [cytosol]. D-Fructose export, no gene assigned.
- sn-glycero-3-phosphocholine [extracellular] <=> sn-glycero-3-phosphocholine [cytosol]. sn-Glycero-3-phosphocholine export, no gene assigned.
- D-galactopyranose [extracellular] <=> D-galactopyranose [cytosol]. D-galactopyranose export, no gene assigned.
- D-glucosamine(1+) [extracellular] <=> D-glucosamine(1+) [cytosol]. D-glucosamine(1+) export, no gene assigned.
- gentiobiose [extracellular] <=> gentiobiose [cytosol]. gentiobiose export, no gene assigned.
- glycolaldehyde [extracellular] <=> glycolaldehyde [cytosol]. Glycolaldehyde export, no gene assigned.
- alpha-D-glucose [extracellular] <=> alpha-D-glucose [cytosol]. D-glucose export, no gene assigned.
- L-glutamine zwitterion [extracellular] + H+ [extracellular] <=> L-glutamine zwitterion [cytosol] + H+ [cytosol]. L-glutamine zwitterion export, no gene assigned.
- glyoxylate [cytosol] + H+ [cytosol] <=> glyoxylate [extracellular] + H+ [extracellular]. Glyoxylate export, no gene assigned.
- glyoxylate [cytosol] <=> glyoxylate [mitochondrion]. Glyoxylate transport, no gene assigned.
- glyoxylate [cytosol] <=> glyoxylate [peroxisome]. Glyoxylate transport, no gene assigned.
- glycine betaine [extracellular] + H+ [extracellular] <=> glycine betaine [cytosol] + H+ [cytosol]. Glycine betaine export, no gene assigned.
- sn-glycerol 3-phosphate(2-) [cytosol] => sn-glycerol 3-phosphate(2-) [mitochondrion]. sn-glycerol 3-phosphate(2-) transport, no gene assigned.
- Glycogen C6H10O5 [extracellular] <=> Glycogen C6H10O5 [cytosol]. glycogen export, no gene assigned.
- D-glycerate [cytosol] <=> D-glycerate [extracellular]. D-glycerate export, no gene assigned.
- glycerol [cytosol] <=> glycerol [extracellular]. Glycerol export, no gene assigned.
- glycine zwitterion [extracellular] + H+ [extracellular] <=> glycine zwitterion [cytosol] + H+ [cytosol]. glycine zwitterion export, no gene assigned.
- glycine zwitterion [cytosol] <=> glycine zwitterion [mitochondrion]. glycine zwitterion transport, no gene assigned.
- guanosine [extracellular] + H+ [extracellular] <=> guanosine [cytosol] + H+ [cytosol]. Guanosine export, no gene assigned.
- reduced glutathione [extracellular] <=> reduced glutathione [cytosol]. Reduced glutathione export, no gene assigned.
- guanine [extracellular] + H+ [extracellular] <=> guanine [cytosol] + H+ [cytosol]. Guanine export, no gene assigned.
- water [extracellular] <=> water [cytosol]. water export, no gene assigned.
- water [cytosol] <=> water [mitochondrion]. water transport, no gene assigned.
- water [nucleus] <=> water [cytosol]. water transport, no gene assigned.
- water [cytosol] <=> water [endoplasmic reticulum]. water transport, no gene assigned.
- water [peroxisome] <=> water [cytosol]. water transport, no gene assigned.
- hydrogen sulfide [cytosol] <=> hydrogen sulfide [mitochondrion]. Hydrogen sulfide transport, no gene assigned.
- H+ [extracellular] + L-histidine zwitterion [extracellular] <=> H+ [cytosol] + L-histidine zwitterion [cytosol]. L-histidine zwitterion export, no gene assigned.
- 5-hydroxymethylfurfural [extracellular] <=> 5-hydroxymethylfurfural [cytosol]. 5-hydroxymethylfurfural export, no gene assigned.
- D-ribulose [extracellular] <=> D-ribulose [cytosol]. D-Ribulose export, no gene assigned.
- isoamyl acetate [cytosol] <=> isoamyl acetate [extracellular]. isoamyl acetate export, no gene assigned.
- isoamylol [cytosol] <=> isoamylol [extracellular]. isoamylol export, no gene assigned.
- isobutanol [cytosol] <=> isobutanol [extracellular]. isobutanol export, no gene assigned.
- 3-(indol-3-yl)pyruvate [extracellular] <=> 3-(indol-3-yl)pyruvate [cytosol]. 3-(indol-3-yl)pyruvate export, no gene assigned.
- myo-inositol [extracellular] <=> myo-Inositol [cytosol]. myo-Inositol export, no gene assigned.
- isopentenyl diphosphate [cytosol] <=> isopentenyl diphosphate [mitochondrion]. isopentenyl diphosphate(3-) transport, no gene assigned.
- H+ [extracellular] + L-leucine zwitterion [extracellular] <=> H+ [cytosol] + L-leucine zwitterion [cytosol]. L-leucine zwitterion export, no gene assigned.
- L-leucine zwitterion [cytosol] <=> L-leucine zwitterion [mitochondrion]. L-leucine zwitterion transport, no gene assigned.
- H+ [extracellular] + (S)-lactate [extracellular] <=> H+ [cytosol] + (S)-lactate [cytosol]. (S)-lactate export, no gene assigned.
- (S)-lactate [cytosol] <=> (S)-lactate [peroxisome]. (S)-lactate transport, no gene assigned.
- H+ [extracellular] + L-lysinium [extracellular] <=> H+ [cytosol] + L-lysinium [cytosol]. L-lysinium(1+) export, no gene assigned.
- H+ [extracellular] + maltose [extracellular] <=> H+ [cytosol] + maltose [cytosol]. Maltose export, no gene assigned.
- (R)-mandelate [extracellular] <=> (R)-mandelate [cytosol]. (R)-mandelate export, no gene assigned.
- (S)-mandelate [extracellular] <=> (S)-mandelate [cytosol]. (S)-mandelate export, no gene assigned.
- D-mannose [extracellular] <=> D-mannose [cytosol]. D-Mannose export, no gene assigned.
- H+ [extracellular] + D-mannose [extracellular] <=> H+ [cytosol] + D-mannose [cytosol]. D-Mannose export, no gene assigned.
- methanol [extracellular] <=> methanol [cytosol]. Methanol export, no gene assigned.
- N-methylethanolamine [extracellular] <=> N-methylethanolamine [cytosol]. N-methylethanolamine export, no gene assigned.
- H+ [extracellular] + L-methionine zwitterion [extracellular] <=> H+ [cytosol] + L-methionine zwitterion [cytosol]. L-methionine zwitterion export, no gene assigned.
- L-methionine zwitterion [cytosol] <=> L-methionine zwitterion [mitochondrion]. L-methionine zwitterion transport, no gene assigned.
- (S)-methylmalonate semialdehyde [extracellular] <=> (S)-methylmalonate semialdehyde [cytosol]. (S)-methylmalonate semialdehyde(1-) export, no gene assigned.
- malonate semialdehyde [extracellular] <=> malonate semialdehyde [cytosol]. Malonate semialdehyde(1-) export, no gene assigned.
- 2-methylbutyrate [cytosol] + H+ [cytosol] <=> 2-methylbutyrate [extracellular] + H+ [extracellular]. 2-methylbutyrate export, no gene assigned.
- nitrite [extracellular] <=> nitrite [cytosol]. nitrite export, no gene assigned.
- ammonium [extracellular] <=> ammonium [cytosol]. Ammonium export, no gene assigned.
- ammonium [cytosol] <=> ammonium [mitochondrion]. Ammonium transport, no gene assigned.
- dioxygen [extracellular] <=> dioxygen [cytosol]. dioxygen export, no gene assigned.
- dioxygen [cytosol] <=> dioxygen [mitochondrion]. dioxygen transport, no gene assigned.
- dioxygen [cytosol] <=> dioxygen [endoplasmic reticulum]. dioxygen transport, no gene assigned.
- dioxygen [cytosol] <=> dioxygen [peroxisome]. dioxygen transport, no gene assigned.
- H+ [cytosol] + oxaloacetate(2-) [cytosol] <=> H+ [extracellular] + oxaloacetate(2-) [extracellular]. oxaloacetate(2-) export, no gene assigned.
- H+ [cytosol] + oxaloacetate(2-) [cytosol] <=> H+ [mitochondrion] + oxaloacetate(2-) [mitochondrion]. oxaloacetate(2-) transport, no gene assigned.
- H+ [extracellular] + L-ornithinium(1+) [extracellular] <=> H+ [cytosol] + L-ornithinium(1+) [cytosol]. L-ornithinium(1+) export, no gene assigned.
- H+ [cytosol] + L-ornithinium(1+) [mitochondrion] <=> H+ [mitochondrion] + L-ornithinium(1+) [cytosol]. L-ornithinium(1+) transport, no gene assigned.
- H+ [extracellular] + oxalate(2-) [extracellular] <=> H+ [cytosol] + oxalate(2-) [cytosol]. oxalate(2-) export, no gene assigned.
- phenylacetaldehyde [cytosol] <=> phenylacetaldehyde [extracellular]. Phenylacetaldehyde export, no gene assigned.
- adenosine 3',5'-bismonophosphate(4-) [extracellular] <=> adenosine 3',5'-bismonophosphate(4-) [cytosol]. adenosine 3'.5'-bismonophosphate(4-) export, no gene assigned.
- adenosine 3',5'-bismonophosphate(4-) [cytosol] <=> adenosine 3',5'-bismonophosphate(4-) [mitochondrion]. adenosine 3'.5'-bismonophosphate(4-) transport, no gene assigned.
- phosphatidate [cytosol] <=> phosphatidate [mitochondrion]. phosphatidate(2-) transport, no gene assigned.
- (S)-3-hydroxyisobutyrate [cytosol] <=> (S)-3-hydroxyisobutyrate [extracellular]. (S)-3-Hydroxyisobutyrate transport, no gene assigned.
- tetrahydropteroyltri-L-glutamate(4-) [cytosol] <=> tetrahydropteroyltri-L-glutamate(4-) [extracellular]. tetrahydropteroyltri-L-glutamate(4-) transport, no gene assigned.
- O-propanoylcarnitine [peroxisome] => O-propanoylcarnitine [cytosol]. O-propanoylcarnitine transport, no gene assigned.
- all-trans-pentaprenyl diphosphate(3-) [cytosol] <=> all-trans-pentaprenyl diphosphate(3-) [mitochondrion]. all-trans-pentaprenyl diphosphate(3-) transport, no gene assigned.
- H+ [extracellular] + phosphonatoenolpyruvate [extracellular] <=> H+ [cytosol] + phosphonatoenolpyruvate [cytosol]. phosphonatoenolpyruvate export, no gene assigned.
- phosphatidylethanolamine zwitterion [cytosol] <=> phosphatidylethanolamine zwitterion [mitochondrion]. phosphatidylethanolamine zwitterion transport, no gene assigned.
- phenylglyoxylate [extracellular] <=> phenylglyoxylate [cytosol]. phenylglyoxylate export, no gene assigned.
- H+ [extracellular] + L-phenylalanine zwitterion [extracellular] <=> H+ [cytosol] + L-phenylalanine zwitterion [cytosol]. L-phenylalanine zwitterion export, no gene assigned.
- H+ [extracellular] + keto-phenylpyruvate [extracellular] <=> H+ [cytosol] + keto-phenylpyruvate [cytosol]. keto-phenylpyruvate export, no gene assigned.
- H+ [extracellular] + hydrogenphosphate [extracellular] <=> H+ [cytosol] + hydrogenphosphate [cytosol]. hydrogenphosphate export, no gene assigned.
- H+ [cytosol] + hydrogenphosphate [cytosol] <=> H+ [mitochondrion] + hydrogenphosphate [mitochondrion]. hydrogenphosphate transport, no gene assigned.
- H+ [extracellular] + (R)-pantothenate [extracellular] <=> H+ [cytosol] + (R)-pantothenate [cytosol]. (R)-pantothenate export, no gene assigned.
- H+ [extracellular] + propionate [cytosol] <=> H+ [cytosol] + propionate [extracellular]. propionate export, no gene assigned.
- propionate [cytosol] <=> propionate [extracellular]. propionate export, no gene assigned.
- H+ [cytosol] + propionate [cytosol] <=> H+ [mitochondrion] + propionate [mitochondrion]. propionate transport, no gene assigned.
- propionate [cytosol] <=> propionate [mitochondrion]. propionate transport, no gene assigned.
- H+ [extracellular] + L-proline zwitterion [extracellular] <=> H+ [cytosol] + L-proline zwitterion [cytosol]. L-proline zwitterion export, no gene assigned.
- L-proline zwitterion [cytosol] <=> L-proline zwitterion [mitochondrion]. L-proline zwitterion transport, no gene assigned.
- H+ [cytosol] + 3-sn-phosphatidyl-L-serine(1-) [cytosol] <=> H+ [mitochondrion] + 3-sn-phosphatidyl-L-serine(1-) [mitochondrion]. 3-sn-phosphatidyl-L-serine(1-) transport, no gene assigned.
- H+ [cytosol] + pyruvate [cytosol] <=> H+ [extracellular] + pyruvate [extracellular]. Pyruvate export, no gene assigned.
- H+ [cytosol] + pyruvate [cytosol] <=> H+ [mitochondrion] + pyruvate [mitochondrion]. Pyruvate transport, no gene assigned.
- H+ [cytosol] + pyruvate [cytosol] <=> H+ [peroxisome] + pyruvate [peroxisome]. Pyruvate transport, no gene assigned.
- D-ribitol [extracellular] <=> D-ribitol [cytosol]. D-ribitol export, no gene assigned.
- H+ [extracellular] + D-ribitol [extracellular] <=> H+ [cytosol] + D-ribitol [cytosol]. D-ribitol export, no gene assigned.
- NADP(3-) [cytosol] <=> NADP(3-) [endoplasmic reticulum]. NADP(3-) transport, no gene assigned.
- NADPH(4-) [cytosol] <=> NADPH(4-) [endoplasmic reticulum]. NADPH(4-) transport, no gene assigned.
- L-rhamnono-1,4-lactone [extracellular] <=> L-rhamnono-1,4-lactone [cytosol]. L-rhamnono-1.4-lactone export, no gene assigned.
- L-rhamnonate [extracellular] <=> L-rhamnonate [cytosol]. L-rhamnonate export, no gene assigned.
- H+ [extracellular] + riboflavin(1-) [extracellular] <=> H+ [cytosol] + riboflavin(1-) [cytosol]. riboflavin(1-) export, no gene assigned.
- D-ribose [extracellular] <=> D-ribose [cytosol]. D-Ribose export, no gene assigned.
- N-ribosylnicotinamide [extracellular] <=> N-ribosylnicotinamide [cytosol]. N-Ribosylnicotinamide export, no gene assigned.
- salicin [extracellular] <=> salicin [cytosol]. Salicin export, no gene assigned.
- sarcosine zwitterion [extracellular] <=> sarcosine zwitterion [cytosol]. sarcosine zwitterion export, no gene assigned.
- D-sorbitol [extracellular] <=> D-sorbitol [cytosol]. D-sorbitol export, no gene assigned.
- H+ [extracellular] + D-sorbitol [extracellular] <=> H+ [cytosol] + D-sorbitol [cytosol]. D-sorbitol export, no gene assigned.
- H+ [extracellular] + L-serine zwitterion [extracellular] <=> H+ [cytosol] + L-serine zwitterion [cytosol]. L-serine zwitterion export, no gene assigned.
- L-serine zwitterion [cytosol] <=> L-serine zwitterion [mitochondrion]. L-serine zwitterion transport, no gene assigned.
- geranylgeranyl diphosphate(3-) [cytosol] <=> geranylgeranyl diphosphate(3-) [extracellular]. Geranylgeranyl diphosphate export, no gene assigned.
- L-sorbopyranose [extracellular] <=> L-sorbopyranose [cytosol]. L-sorbopyranose export, no gene assigned.
- H+ [extracellular] + L-sorbopyranose [extracellular] <=> H+ [cytosol] + L-sorbopyranose [cytosol]. L-sorbopyranose export, no gene assigned.
- succinicate semialdehyde(1-) [extracellular] <=> succinicate semialdehyde(1-) [cytosol]. succinicate semialdehyde(1-) export, no gene assigned.
- succinicate semialdehyde(1-) [cytosol] <=> succinicate semialdehyde(1-) [mitochondrion]. succinicate semialdehyde(1-) transport, no gene assigned.
- H+ [cytosol] <=> H+ [extracellular]. hydrogen export, no gene assigned.
- H+ [nucleus] <=> H+ [cytosol]. hydrogen transport, no gene assigned.
- H+ [cytosol] <=> H+ [endoplasmic reticulum]. hydrogen transport, no gene assigned.
- H+ [cytosol] <=> H+ [peroxisome]. hydrogen transport, no gene assigned.
- H+ [extracellular] + thymidine [extracellular] <=> H+ [cytosol] + thymidine [cytosol]. Thymidine export, no gene assigned.
- thiamine(1+) [extracellular] <=> thiamine(1+) [cytosol]. thiamine(1+) export, no gene assigned.
- H+ [extracellular] + L-threonine zwitterion [extracellular] <=> H+ [cytosol] + L-threonine zwitterion [cytosol]. L-threonine zwitterion export, no gene assigned.
- H+ [extracellular] + alpha,alpha-trehalose [extracellular] <=> H+ [cytosol] + alpha,alpha-trehalose [cytosol]. alpha.alpha-trehalose export, no gene assigned.
- alpha,alpha-trehalose [extracellular] <=> alpha,alpha-trehalose [cytosol]. alpha.alpha-trehalose export, no gene assigned.
- H+ [extracellular] + L-tryptophan zwitterion [extracellular] <=> H+ [cytosol] + L-tryptophan zwitterion [cytosol]. L-tryptophan zwitterion export, no gene assigned.
- 2-(4-hydroxyphenyl)ethanol [cytosol] <=> 2-(4-hydroxyphenyl)ethanol [extracellular]. 2-(4-hydroxyphenyl)ethanol export, no gene assigned.
- H+ [extracellular] + L-tyrosine zwitterion [extracellular] <=> H+ [cytosol] + L-tyrosine zwitterion [cytosol]. L-tyrosine zwitterion export, no gene assigned.
- H+ [extracellular] + UMP(2-) [extracellular] <=> H+ [cytosol] + UMP(2-) [cytosol]. UMP(2-) export, no gene assigned.
- 2 H+ [cytosol] + UMP(2-) [mitochondrion] + UTP(4-) [cytosol] <=> 2 H+ [mitochondrion] + UMP(2-) [cytosol] + UTP(4-) [mitochondrion]. UTP(4-) transport, no gene assigned.
- H+ [extracellular] + Uracil [extracellular] <=> H+ [cytosol] + uracil [cytosol]. Uracil export, no gene assigned.
- H+ [extracellular] + uridine [extracellular] <=> H+ [cytosol] + uridine [cytosol]. Uridine export, no gene assigned.
- L-valine zwitterion [extracellular] <=> L-valine zwitterion [cytosol]. L-valine zwitterion export, no gene assigned.
- vanillate [extracellular] <=> vanillate [cytosol]. vanillate export, no gene assigned.
- vanillate [cytosol] <=> vanillate [mitochondrion]. vanillate transport, no gene assigned.
- H+ [extracellular] + 9H-xanthine [extracellular] <=> H+ [cytosol] + 9H-xanthine [cytosol]. 9H-xanthine export, no gene assigned.
- H+ [extracellular] + xanthosine [extracellular] <=> H+ [cytosol] + xanthosine [cytosol]. Xanthosine export, no gene assigned.
- xylitol [extracellular] <=> xylitol [cytosol]. Xylitol export, no gene assigned.
- D-xylulose [extracellular] <=> D-xylulose [cytosol]. D-Xylulose export, no gene assigned.
- zymosterol [extracellular] <=> zymosterol [cytosol]. zymosterol export, no gene assigned.
- zymosterol [endoplasmic reticulum] <=> zymosterol [cytosol]. zymosterol transport, no gene assigned.
- 2-deoxy-D-ribose 5-phosphate [cytosol] => 2-deoxy-D-ribose 5-phosphate [extracellular]. 2-Deoxy-D-ribose 5-phosphate export, no gene assigned.
- O-phosphonato-L-serine [cytosol] => O-phosphonato-L-serine [extracellular]. O-phosphonato-L-serine export, no gene assigned.
- alpha-D-glucose 1-phosphate(2-) [cytosol] => alpha-D-glucose 1-phosphate(2-) [extracellular]. alpha-D-glucose 1-phosphate(2-) export, no gene assigned.
- alpha-D-mannose 6-phosphate(2-) [cytosol] => alpha-D-mannose 6-phosphate(2-) [extracellular]. alpha-D-mannose 6-phosphate(2-) export, no gene assigned.
- diphosphate(3-) [peroxisome] <=> diphosphate(3-) [cytosol]. diphosphate(3-) transport, no gene assigned.
- diphosphate(3-) [cytosol] => diphosphate(3-) [extracellular]. diphosphate(3-) export, no gene assigned.
- hexadecanal [cytosol] => hexadecanal [extracellular]. hexadecanal export, no gene assigned.
- N-acetyl-L-glutamate(2-) [mitochondrion] => N-acetyl-L-glutamate(2-) [cytosol]. N-acetyl-L-glutamate(2-) transport, no gene assigned.
- N-acetyl-L-glutamate(2-) [cytosol] => N-acetyl-L-glutamate(2-) [extracellular]. N-acetyl-L-glutamate(2-) export, no gene assigned.
- trans-4-coumarate(1-) [cytosol] <=> trans-4-coumarate(1-) [extracellular]. 4-Coumarate export, no gene assigned.
- H+ [extracellular] + D-mannitol [extracellular] <=> H+ [cytosol] + D-mannitol [cytosol]. D-Mannitol export, no gene assigned.
- D-mannitol [cytosol] <=> D-mannitol [extracellular]. D-Mannitol export, no gene assigned.

Subsystem: Transport